myb71 (jotech/gapseq): (S)-propane-1,2-diol degradation
Organism: an organism or community that the file does not name
23 reactions and 10 genes.

1. ATP:acetate phosphotransferase (rxn00225_c0), EC 2.7.2.1
   ATP + Acetate <-> ADP + Acetylphosphate  (cytosol)
   Genes: MYb71_2_648

2. Ethanol:NAD+ oxidoreductase (rxn00543_c0), EC 1.1.1.1
   NAD + Ethanol <-> H+ + NADH + Acetaldehyde  (cytosol)
   Genes: MYb71_1_142 or MYb71_1_210

3. propanoyl-CoA:phosphate propanoyltransferase (rxn00670_c0), EC 2.3.1.222
   Phosphate + Propionyl-CoA <-> CoA + Propionyl phosphate  (cytosol)
   Genes: MYb71_2_1379 or MYb71_2_699

4. ATP:propanoate phosphotransferase (rxn00985_c0), EC 2.7.2.15, 2.7.2.1
   ATP + Propionate <-> ADP + Propionyl phosphate  (cytosol)
   Genes: MYb71_2_648

5. Glycerol:NAD+ oxidoreductase (rxn00763_c0), EC 1.1.1.1
   NAD + Glycerol <-> H+ + NADH + D-Glyceraldehyde  (cytosol)
   Genes: MYb71_1_142 or MYb71_1_1519 or MYb71_1_210 or MYb71_1_2144 or MYb71_2_1725 or MYb71_2_1805 or MYb71_3_164

6. ATP:butanoate 1-phosphotransferase (rxn01236_c0), EC 2.7.2.7, 2.7.2.1, 2.7.2.15, 2.7.2.14
   ATP + Butyrate <-> ADP + Butanoylphosphate  (cytosol)

7. Retinol:NAD+ oxidoreductase (rxn01530_c0), EC 1.1.1.1
   NAD + Retinol <-> H+ + NADH + Retinal  (cytosol)
   Genes: MYb71_1_142 or MYb71_1_210

8. (R)-Mevalonate:NAD+ oxidoreductase (rxn01608_c0), EC 1.1.1.1
   NADH + Mevaldate -> NAD + Mevalonic acid  (cytosol)
   Genes: MYb71_1_142 or MYb71_1_210

9. Propane-1,3-diol:NAD+ 1-oxidoreductase (rxn01710_c0), EC 1.1.1.1
   H+ + NADH + Propanal <-> NAD + Optal  (cytosol)
   Genes: MYb71_1_142 or MYb71_1_210

10. Phenylethylalcohol:NAD+ oxidoreductase (rxn01902_c0), EC 1.1.1.1
   NAD + 2-phenylethanol <-> H+ + NADH + alpha-Tolualdehyde  (cytosol)
   Genes: MYb71_1_142 or MYb71_1_210

11. ATP:branched-chain-fatty-acid 1-phosphotransferase (rxn02812_c0), EC 2.7.2.7, 2.7.2.1, 2.7.2.15, 2.7.2.14
   H+ + ATP + Isobutyrate <-> ADP + 2-Methylpropionyl phosphate  (cytosol)

12. 4-Hydroxyphenylethanol:NAD+ oxidoreductase (rxn02996_c0), EC 1.1.1.1
   NAD + Tyrosol <-> H+ + NADH + 4-Hydroxyphenylacetaldehyde  (cytosol)
   Genes: MYb71_1_142 or MYb71_1_210

13. rxn03282 (rxn03282_c0), EC 1.1.1.1
   NAD + 5beta-Cholestane-3alpha,7alpha,26-triol <-> H+ + NADH + 3alpha,7alpha-Dihydroxy-5beta-cholestan-26-al  (cytosol)
   Genes: MYb71_1_142 or MYb71_1_210

14. 3,4-Dihydroxyphenylethyleneglycol:NAD+ oxidoreductase (rxn03333_c0), EC 1.1.1.1
   NAD + 3,4-Dihydroxyphenylethyleneglycol <-> H+ + NADH + 3,4-Dihydroxymandelaldehyde  (cytosol)
   Genes: MYb71_1_142 or MYb71_1_210

15. 3-Methylbutanol:NAD(P) oxidoreductase (rxn03955_c0), EC 1.1.1.1
   NAD + Isoamyl alcohol <-> H+ + NADH + 3-Methylbutanal  (cytosol)
   Genes: MYb71_1_142 or MYb71_1_210

16. 1-hydroxymethylnaphthalene:NAD+ oxidoreductase (rxn04726_c0), EC 1.1.1.1
   NAD + 1-Naphthalenemethanol <-> H+ + NADH + 1-Naphthaldehyde  (cytosol)
   Genes: MYb71_1_142 or MYb71_1_210

17. (2-naphthyl)methanol:NAD+ oxidoreductase (rxn04736_c0), EC 1.1.1.1
   NAD + (2-Naphthyl)methanol <-> H+ + NADH + 2-Naphthaldehyde  (cytosol)
   Genes: MYb71_1_142 or MYb71_1_210

18. Trichloroethanol:NAD+ oxidoreductase (rxn04908_c0), EC 1.1.1.1
   H+ + NADH + Chloral hydrate -> H2O + NAD + Trichloroethanol  (cytosol)
   Genes: MYb71_1_142 or MYb71_1_210

19. alcophosphamide:NAD+ oxidoreductase (rxn11809_c0), EC 1.1.1.1
   H+ + NADH + Aldophosphamide <-> NAD + Alcophosphamide  (cytosol)
   Genes: MYb71_1_142 or MYb71_1_210

20. 2-phenyl-1,3-propanediol monocarbamate:NAD+ oxidoreductase (rxn11834_c0), EC 1.1.1.1
   NAD + 2-Phenyl-1,3-propanediol monocarbamate <-> H+ + NADH + 3-Carbamoyl-2-phenylpropionaldehyde  (cytosol)
   Genes: MYb71_1_142 or MYb71_1_210

21. 4-hydroxy-5-phenyltetrahydro-1,3-oxazin-2-one:NAD+ oxidoreductase (rxn11838_c0), EC 1.1.1.1
   NAD + 4-Hydroxy-5-phenyltetrahydro-1,3-oxazin-2-one <-> H+ + NADH + 5-Phenyl-1,3-oxazinane-2,4-dione  (cytosol)
   Genes: MYb71_1_142 or MYb71_1_210

22. trans-3-Chloro-2-propene-1-ol:NAD+ oxidoreductase (rxn14054_c0), EC 1.1.1.1
   NAD + trans-3-Chloro-2-propene-1-ol <-> H+ + NADH + 3-Chloroallyl aldehyde  (cytosol)
   Genes: MYb71_1_142 or MYb71_1_210

23. cis-3-Chloro-2-propene-1-ol:NAD+ oxidoreductase (rxn14089_c0), EC 1.1.1.1
   NAD + cis-3-Chloro-2-propene-1-ol <-> H+ + NADH + cis-3-Chloroallyl aldehyde  (cytosol)
   Genes: MYb71_1_142 or MYb71_1_210

Genes: MYb71_2_648, MYb71_1_142, MYb71_1_210, MYb71_2_1379, MYb71_2_699, MYb71_1_1519, MYb71_1_2144, MYb71_2_1725, MYb71_2_1805, MYb71_3_164